Cardiolipin Biosynthesis CL(i-13:0/a-15:0/18:2(9Z,11Z)/a-15:0) (SMP0055588, PW056505)

Organism: Homo sapiens
Category: Metabolite Pathway / Disease

Steps
1. NADH + Dihydroxyacetone phosphate + Hydrogen Ion => NAD + Glycerol 3-phosphate; enzyme: Glycerol-3-phosphate dehydrogenase [NAD(+)], cytoplasmic (GPD1)
2. Isotridecanoyl-CoA + Glycerol 3-phosphate => Coenzyme A + LPA(i-13:0/0:0); enzyme: Glycerol-3-phosphate acyltransferase 1, mitochondrial (GPAM)
3. LPA(i-13:0/0:0) + Anteisopentadecanoyl-CoA => Coenzyme A + PA(i-13:0/a-15:0); enzyme: 1-acyl-sn-glycerol-3-phosphate acyltransferase epsilon (AGPAT5)
4. Cytidine triphosphate + PA(i-13:0/a-15:0) => CDP-DG(i-13:0/a-15:0) + Pyrophosphate; enzyme: Phosphatidate cytidylyltransferase 2 (CDS2); EC 2.7.7.41
5. CDP-DG(i-13:0/a-15:0) + Glycerol 3-phosphate => PGP(i-13:0/a-15:0) + Cytidine monophosphate; enzyme: CDP-diacylglycerol--glycerol-3-phosphate 3-phosphatidyltransferase, mitochondrial (PGS1); EC 2.7.8.5
6. PGP(i-13:0/a-15:0) + Water => PG(i-13:0/a-15:0) + Phosphate; enzyme: Phosphatidylglycerophosphatase and protein-tyrosine phosphatase 1 (PTPMT1)
7. PG(i-13:0/a-15:0) + CDP-DG(18:2(9Z,11Z)/a-15:0) => Cytidine monophosphate + CL(i-13:0/a-15:0/18:2(9Z,11Z)/a-15:0); enzyme: Cardiolipin synthase (CRLS1)

Linked pathways
Glycolysis via Dihydroxyacetone phosphate

Proteins
Phosphatidate cytidylyltransferase 2 (CDS2, O95674); Cardiolipin synthase (CRLS1, Q9UJA2); CDP-diacylglycerol--glycerol-3-phosphate 3-phosphatidyltransferase, mitochondrial (PGS1, Q32NB8); Glycerol-3-phosphate acyltransferase 1, mitochondrial (GPAM, Q9HCL2); Glycerol-3-phosphate dehydrogenase [NAD(+)], cytoplasmic (GPD1, P21695); Phosphatidylglycerophosphatase and protein-tyrosine phosphatase 1 (PTPMT1, Q8WUK0); 1-acyl-sn-glycerol-3-phosphate acyltransferase epsilon (AGPAT5, Q9NUQ2)

Metabolites
Anteisopentadecanoyl-CoA; CDP-DG(18:2(9Z,11Z)/a-15:0); CDP-DG(i-13:0/a-15:0); CL(i-13:0/a-15:0/18:2(9Z,11Z)/a-15:0); Coenzyme A; Cytidine monophosphate; Cytidine triphosphate; Dihydroxyacetone phosphate; Glycerol 3-phosphate; Hydrogen Ion; Isotridecanoyl-CoA; LPA(i-13:0/0:0); NAD; NADH; PA(i-13:0/a-15:0); PG(i-13:0/a-15:0); PGP(i-13:0/a-15:0); Phosphate; Pyrophosphate; Water

Description
Cardiolipin (CL) is an important component of the inner mitochondrial membrane where it constitutes about 20% of the total lipid composition. It is essential for the optimal function of numerous enzymes that are involved in mitochondrial energy metabolism. (Wikipedia) Cardiolipin biosynthesis occurs mainly in the mitochondria, but there also exists an alternative synthesis route for CDP-diacylglycerol that takes place in the endoplasmic reticulum. This second route may supplement this pathway. All membrane-localized enzymes are coloured dark green in the image. First, dihydroxyacetone phosphate (or glycerone phosphate) from glycolysis is used by the cytosolic enzyme glycerol-3-phosphate dehydrogenase [NAD(+)] to synthesize sn-glycerol 3-phosphate. Second, the mitochondrial outer membrane enzyme glycerol-3-phosphate acyltransferase esterifies an acyl-group to the sn-1 position of sn-glycerol 3-phosphate to form 1-acyl-sn-glycerol 3-phosphate (lysophosphatidic acid or LPA). Third, the enzyme 1-acyl-sn-glycerol-3-phosphate acyltransferase converts LPA into phosphatidic acid (PA or 1,2-diacyl-sn-glycerol 3-phosphate) by esterifying an acyl-group to the sn-2 position of the glycerol backbone. PA is then transferred to the inner mitochondrial membrane to continue cardiolipin synthesis. Fourth, magnesium-dependent phosphatidate cytidylyltransferase catalyzes the conversion of PA into CDP-diacylglycerol. Fifth, CDP-diacylglycerol--glycerol-3-phosphate 3-phosphatidyltransferase synthesizes phosphatidylglycerophosphate (PGP). Sixth, phosphatidylglycerophosphatase and protein-tyrosine phosphatase dephosphorylates PGP to form phosphatidylglycerol (PG). Last, cardiolipin synthase catalyzes the synthesis of cardiolipin by transferring a phosphatidyl group from a second CDP-diacylglycerol to PG. It requires a divalent metal cation cofactor. Newly synthesized cardiolipins undergo remodeling, a process carried out by the enzyme tafazzin. A mutated tafazzin gene disrupts this post-synthetic remodeling and causes Barth syndrome (BTHS), an X-linked human disease (PMID: 16973164). BTHS patients seem to lack acyl specificity and consequently, many potential cardiolipin species can exist (PMID: 16226238).

References
PMID 16678169, PMID 21173190, PMID 22409430, PMID 18238778, PMID 16460752, PMID 24549054, PMID 7772607, PMID 14702039, PMID 17974005